Pathway: Base excision repair - Geobacillus sp. C56-T3
KEGG pathway gct03410
Organism: Geobacillus sp. C56-T3 (Prokaryotes > Bacteria > Bacilli > Geobacillus)
Projected from a reference pathway through KEGG orthologs, so not all of it need apply to this organism.
Class: Genetic Information Processing > Replication and repair

[Genes]
- GC56T3_1332: endonuclease III [K10773; EC 3.2.2.-, 4.2.99.18]
- GC56T3_3406: uracil-DNA glycosylase [K03648; EC 3.2.2.27]
- GC56T3_3008: A/G-specific adenine glycosylase [K03575; EC 3.2.2.31]
- GC56T3_0764: formamidopyrimidine-DNA glycosylase [K10563; EC 3.2.2.23, 4.2.99.18]
- GC56T3_3040: HhH-GPD family protein [K01247; EC 3.2.2.21]
- GC56T3_1016: apurinic endonuclease Apn1 [K01151; EC 3.1.21.2]
- GC56T3_0763: DNA polymerase I [K02335; EC 2.7.7.7]
- GC56T3_0911: single-stranded-DNA-specific exonuclease RecJ [K07462; EC 3.1.-.-]
- GC56T3_0327: DNA ligase, NAD-dependent [K01972; EC 6.5.1.2]
